One subsystem of EhepatopenaeiTH1 (maureencarey/paradigm), a genome-scale metabolic model of an organism or community that the file does not name: 6 reactions and 8 genes.
The model file names no subsystems; reactions are grouped by the subsystem or pathway that their identifiers have in BiGG, VMH, KEGG or MetaCyc, so a group may be only a fragment of its pathway.

- H+ + Nicotinamide adenine dinucleotide phosphate - reduced + Oxidized thioredoxin -> Nicotinamide adenine dinucleotide phosphate + Reduced thioredoxin in the cytosol. Thioredoxin reductase (NADPH) (EC 1.6.4.5, 1.8.1.9), encoded by EHP00_185-t39_1-p1. KEGG R02016; MetaNetX MNXR104766.
- Glycerol 3-phosphate + Menaquinone 8 -> Dihydroxyacetone phosphate + Menaquinol 8 in the cytosol. Glycerol-3-phosphate dehydrogenase (menaquinone-8), encoded by EHP00_85-t39_1-p1. Rhea 29225, 29223; MetaNetX MNXR99881.
- Glycerol 3-phosphate + Ubiquinone-8 -> Dihydroxyacetone phosphate + Ubiquinol-8 in the cytosol. Glycerol-3-phosphate dehydrogenase (ubiquinone-8), encoded by EHP00_85-t39_1-p1. Rhea 28752, 28751; MetaNetX MNXR99880.
- ATP [cytosol] + Calcium [extracellular space] + H2O [cytosol] -> ADP [cytosol] + Calcium [cytosol] + H+ [cytosol] + Phosphate [cytosol]. Calcium transport via ABC system (EC 3.6.3.8), encoded by EHP00_1475-t39_1-p1 or EHP00_710-t39_1-p1. Rhea 18106, 18108; MetaNetX MNXR96434.
- 2-Demethylmenaquinone 8 + Glycerol 3-phosphate -> 2-Demethylmenaquinol 8 + Dihydroxyacetone phosphate in the cytosol. Glycerol-3-phosphate dehydrogenase (demethylmenaquinone-8) (EC 1.1.99.5), encoded by EHP00_85-t39_1-p1. MetaNetX MNXR99882.
- ADP [cytosol] + 4 H+ [extracellular space] + Phosphate [cytosol] -> ATP [cytosol] + H2O [cytosol] + 3 H+ [cytosol]. ATP synthase (four protons for one ATP) (EC 3.6.3.14), encoded by (EHP00_105-t39_1-p1 and EHP00_1197-t39_1-p1 and EHP00_3-t39_1-p1 and EHP00_951-t39_1-p1) or (EHP00_105-t39_1-p1 and EHP00_1197-t39_1-p1 and EHP00_3-t39_1-p1) or (EHP00_105-t39_1-p1 and EHP00_3-t39_1-p1 and EHP00_951-t39_1-p1) or (EHP00_105-t39_1-p1 and EHP00_3-t39_1-p1) or EHP00_105-t39_1-p1. MetaNetX MNXR96136.

Subsystem: Oxidative Phosphorylation